AGORA 1.03 Clostridium viride DSM 6836: Phenylalanine metabolism
Organism: Clostridium viride DSM 6836
11 reactions and 11 genes.

reaction | equation | compartment | EC | gene rule | PMID
L-Arogenate hydro-lyase | L-Arogenate + proton → carbon dioxide + Water + L-phenylalanine | cytosol | 4.2.1.51, 4.2.1.91 | g.240353.CDS.1018 | -
Phenylalanine Transaminase | 2-Oxoglutarate + L-phenylalanine ⇌ L-glutamate(1-) + keto-phenylpyruvate | cytosol | 2.6.1.1, 2.6.1.5, 2.6.1.57 | (g.240353.CDS.1272 or g.240353.CDS.940) or (unknown gene and g.240353.CDS.2064) | -
3-deoxy-D-arabino-heptulosonate 7-phosphate synthetase | D-Erythrose 4-phosphate + Water + Phosphoenolpyruvate → 2-Dehydro-3-deoxy-D-arabino-heptonate 7-phosphate + hydrogenphosphate | cytosol | 2.5.1.54 | unknown gene and g.240353.CDS.2268 and unknown gene | -
3-dehydroquinate synthase | 2-Dehydro-3-deoxy-D-arabino-heptonate 7-phosphate → 3-Dehydroquinate + hydrogenphosphate | cytosol | 4.2.3.4 | g.240353.CDS.2238 | -
3-dehydroquinate dehydratase, irreversible | 3-Dehydroquinate → 3-Dehydroshikimate + Water | cytosol | 4.2.1.10 | g.240353.CDS.2057 | -
shikimate dehydrogenase | 3-Dehydroshikimate + proton + Nicotinamide adenine dinucleotide phosphate - reduced ⇌ Nicotinamide adenine dinucleotide phosphate + Shikimate | cytosol | 1.1.1.25, 1.1.1.282 | g.240353.CDS.2232 | -
shikimate kinase | ATP + Shikimate → ADP + proton + Shikimate 5-phosphate | cytosol | 2.7.1.71 | unknown gene | -
3-phosphoshikimate 1-carboxyvinyltransferase | Phosphoenolpyruvate + Shikimate 5-phosphate ⇌ 5-O-(1-Carboxyvinyl)-3-phosphoshikimate + hydrogenphosphate | cytosol | 2.5.1.19 | g.240353.CDS.2137 | -
chorismate synthase | 5-O-(1-Carboxyvinyl)-3-phosphoshikimate → chorismate + hydrogenphosphate | cytosol | 4.2.3.5 | g.240353.CDS.2244 | -
L-arogenate:2-oxoglutarate aminotransferase | L-Arogenate + Oxaloacetate ⇌ L-aspartate(1-) + Prephenate | cytosol | - | g.240353.CDS.1272 or g.240353.CDS.940 | -
prephenate dehydratase | proton + Prephenate → carbon dioxide + Water + keto-phenylpyruvate | cytosol | 4.2.1.51, 4.2.1.91 | g.240353.CDS.2108 or g.240353.CDS.1018 | -

Genes: g.240353.CDS.1018, g.240353.CDS.2244, g.240353.CDS.2268, g.240353.CDS.2238, g.240353.CDS.2057, g.240353.CDS.1272, g.240353.CDS.940, g.240353.CDS.2064, g.240353.CDS.2108, g.240353.CDS.2137, g.240353.CDS.2232